A KEGG organism pathway
Organism: Streptomyces platensis (Prokaryotes > Bacteria > Actinomycetota > Streptomyces)
Derived from the reference map by orthology, which does not show that the pathway is active here.
Only part of this genome's gene assignments is listed here.

Reaction sequence 1:
(1) D-Fructose 6-phosphate => D-Glucosamine 6-phosphate. L-Glutamine + D-Fructose 6-phosphate <=> L-Glutamate + D-Glucosamine 6-phosphate (R00768, EC 2.6.1.16). Catalysed by glutamine---fructose-6-phosphate transaminase (isomerizing): glmS (CP981_14295), glmS (CP981_17155).
(2) D-Glucosamine 6-phosphate => alpha-D-Glucosamine 1-phosphate. alpha-D-Glucosamine 1-phosphate <=> D-Glucosamine 6-phosphate (R02060, EC 5.4.2.10). Catalysed by phosphoglucosamine mutase: CP981_17190.
(3) alpha-D-Glucosamine 1-phosphate => N-Acetyl-alpha-D-glucosamine 1-phosphate. Acetyl-CoA + alpha-D-Glucosamine 1-phosphate <=> CoA + N-Acetyl-alpha-D-glucosamine 1-phosphate (R05332, EC 2.3.1.157). Catalysed by bifunctional UDP-N-acetylglucosamine pyrophosphorylase / glucosamine-1-phosphate N-acetyltransferase: glmU (CP981_15860).
(4) N-Acetyl-alpha-D-glucosamine 1-phosphate => UDP-N-acetyl-alpha-D-glucosamine. UTP + N-Acetyl-alpha-D-glucosamine 1-phosphate <=> Diphosphate + UDP-N-acetyl-alpha-D-glucosamine (R00416, EC 2.7.7.23). Catalysed by bifunctional UDP-N-acetylglucosamine pyrophosphorylase / glucosamine-1-phosphate N-acetyltransferase: glmU.
(5) UDP-N-acetyl-alpha-D-glucosamine => UDP-N-acetyl-3-(1-carboxyvinyl)-D-glucosamine. Phosphoenolpyruvate + UDP-N-acetyl-alpha-D-glucosamine <=> UDP-N-acetyl-3-(1-carboxyvinyl)-D-glucosamine + Orthophosphate (R00660, EC 2.5.1.7). Catalysed by UDP-N-acetylglucosamine 1-carboxyvinyltransferase: CP981_06605, murA (CP981_14975), CP981_29520.
(6) UDP-N-acetyl-3-(1-carboxyvinyl)-D-glucosamine => UDP-N-acetylmuramate. UDP-N-acetylmuramate + NAD+ <=> UDP-N-acetyl-3-(1-carboxyvinyl)-D-glucosamine + NADH + H+ (R03191, EC 1.3.1.98). Catalysed by UDP-N-acetylmuramate dehydrogenase: CP981_17465, CP981_33930. Alternatively: UDP-N-acetylmuramate + NADP+ <=> UDP-N-acetyl-3-(1-carboxyvinyl)-D-glucosamine + NADPH + H+ (R03192, EC 1.3.1.98). Catalysed by UDP-N-acetylmuramate dehydrogenase: CP981_17465, CP981_33930.

Reaction sequence 2:
(1) D-Fructose 6-phosphate <=> D-Mannose 6-phosphate. D-Mannose 6-phosphate <=> D-Fructose 6-phosphate (R00772, EC 5.3.1.8). Catalysed by mannose-6-phosphate isomerase: manA (CP981_15340).
(2) D-Mannose 6-phosphate <=> D-Mannose 1-phosphate (R01818, EC 5.4.2.8). Catalysed by phosphomannomutase: CP981_15355, CP981_24550; mannose-1-phosphate guanylyltransferase / phosphomannomutase: CP981_04910.
(3) D-Mannose 1-phosphate => GDP-mannose. GTP + D-Mannose 1-phosphate <=> Diphosphate + GDP-mannose (R00885, EC 2.7.7.13). Catalysed by mannose-1-phosphate guanylyltransferase: CP981_15405; mannose-1-phosphate guanylyltransferase / phosphomannomutase: CP981_04910.

Reaction sequence 3:
(1) alpha-D-Galactose => alpha-D-Galactose 1-phosphate. ATP + alpha-D-Galactose <=> ADP + alpha-D-Galactose 1-phosphate (R01092, EC 2.7.1.6). Catalysed by galactokinase: galK (CP981_15925), CP981_33060.
(2) alpha-D-Galactose 1-phosphate => UDP-alpha-D-galactose. UDP-glucose + alpha-D-Galactose 1-phosphate <=> D-Glucose 1-phosphate + UDP-alpha-D-galactose (R00955, EC 2.7.7.12). Catalysed by UDPglucose--hexose-1-phosphate uridylyltransferase: galT (CP981_15935).

Reaction sequence 4:
(1) GDP-mannose => GDP-4-dehydro-6-deoxy-D-mannose. GDP-mannose <=> GDP-4-dehydro-6-deoxy-D-mannose + H2O (R00888, EC 4.2.1.47). Catalysed by GDPmannose 4,6-dehydratase: gmd (CP981_36090).
(2) GDP-4-dehydro-6-deoxy-D-mannose => GDP-L-fucose. GDP-L-fucose + NADP+ <=> GDP-4-dehydro-6-deoxy-D-mannose + NADPH + H+ (R05692, EC 1.1.1.271). Catalysed by GDP-L-fucose synthase: CP981_36095.

Reaction sequence 5 (genes listed for only part of it):
(1) alpha-D-Glucose => alpha-D-Glucose 6-phosphate. ATP + alpha-D-Glucose <=> ADP + alpha-D-Glucose 6-phosphate (R01786, EC 2.7.1.2). Catalysed by glucokinase: CP981_05965, CP981_10550, CP981_23100, CP981_30880. Alternatively: Polyphosphate + alpha-D-Glucose <=> Polyphosphate + alpha-D-Glucose 6-phosphate (R02189, EC 2.7.1.63). Catalysed by polyphosphate glucokinase: CP981_25175.
(2) alpha-D-Glucose 6-phosphate => D-Glucose 1-phosphate. Reaction R00959.
(3) D-Glucose 1-phosphate => UDP-glucose. UTP + D-Glucose 1-phosphate <=> Diphosphate + UDP-glucose (R00289, EC 2.7.7.9). Catalysed by UTP--glucose-1-phosphate uridylyltransferase: galU (CP981_16300).

Further reactions:
- N-Acetyl-D-mannosamine 6-phosphate => N-Acetylneuraminate 9-phosphate. N-Acetylneuraminate 9-phosphate + Orthophosphate <=> N-Acetyl-D-mannosamine 6-phosphate + Phosphoenolpyruvate + H2O (R04435, EC 2.5.1.56). Catalysed by N-acetylneuraminate synthase: CP981_24345.
- UDP-N-acetyl-alpha-D-glucosamine => UDP-N-acetyl-2-amino-2-deoxy-D-glucuronate. UDP-N-acetyl-alpha-D-glucosamine + 2 NAD+ + H2O <=> UDP-N-acetyl-2-amino-2-deoxy-D-glucuronate + 2 NADH + 2 H+ (R00421, EC 1.1.1.136). Catalysed by UDP-N-acetyl-D-glucosamine dehydrogenase: CP981_17025.
- 3-Deoxy-D-manno-octulosonate => CMP-3-deoxy-D-manno-octulosonate. CTP + 3-Deoxy-D-manno-octulosonate <=> Diphosphate + CMP-3-deoxy-D-manno-octulosonate (R03351, EC 2.7.7.38). Catalysed by 3-deoxy-manno-octulosonate cytidylyltransferase (CMP-KDO synthetase): CP981_06720.
- dTDP-4-dehydro-beta-L-rhamnose => dTDP-L-rhamnose. dTDP-L-rhamnose + NADP+ <=> dTDP-4-dehydro-beta-L-rhamnose + NADPH + H+ (R02777, EC 1.1.1.133). Catalysed by dTDP-4-dehydrorhamnose reductase: CP981_36510.
- N-Acetylmuramic acid 6-phosphate => N-Acetylmuramate. N-Acetylmuramic acid 6-phosphate + H2O <=> N-Acetylmuramate + Orthophosphate (R11785, EC 3.1.3.105). Catalysed by N-acetyl-D-muramate 6-phosphate phosphatase: CP981_06785.
- N-Acetyl-D-mannosamine => N-Acetylneuraminate. N-Acetylneuraminate + Orthophosphate <=> N-Acetyl-D-mannosamine + Phosphoenolpyruvate + H2O (R01804, EC 2.5.1.56). Catalysed by N-acetylneuraminate synthase: CP981_24345.
- UDP-glucose => UDP-glucuronate. UDP-glucose + H2O + 2 NAD+ <=> UDP-glucuronate + 2 NADH + 2 H+ (R00286, EC 1.1.1.22). Catalysed by UDPglucose 6-dehydrogenase: CP981_15470.
- UDP-glucose <=> UDP-alpha-D-galactose (R00291, EC 5.1.3.2). Catalysed by UDP-glucose 4-epimerase: galE (CP981_15145), galE (CP981_15930), CP981_18170.
- dTDP-6-deoxy-beta-L-talose <=> dTDP-L-rhamnose (R10279, EC 5.1.3.25). Catalysed by dTDP-L-rhamnose 4-epimerase: CP981_30220.
- alpha-D-Glucose 6-phosphate <=> D-Fructose 6-phosphate (R13199, EC 5.3.1.9). Catalysed by glucose-6-phosphate isomerase: CP981_09585.
- D-Fructose => D-Fructose 6-phosphate. ATP + D-Fructose <=> ADP + D-Fructose 6-phosphate (R00760, EC 2.7.1.4). Catalysed by fructokinase: CP981_09665.

This pathway is Biosynthesis of nucleotide sugars - Streptomyces platensis.
KEGG pathway spla01250
Class: Pathway map

Modules complete in this genome:
- UDP-Gal biosynthesis, Gal => UDP-Gal (M00554)
- UDP-GlcNAc biosynthesis, prokaryotes, Fru-6P => UDP-GlcNAc (M00909)
- UDP-MurNAc biosynthesis, Fru-6P => UDP-MurNAc (M00995)
- GDP-L-Fuc biosynthesis, GDP-Man => GDP-L-Fuc (M01016)
- GDP-Man biosynthesis, Fru-6P => GDP-Man (M01000)
